Phenylobacterium-zucineum (paromita98/RECONSTRUCTION-OF-GENOME-SCALE-METABOLIC-MODEL): L-cysteine biosynthesis VII (from S-sulfo-L-cysteine)
Organism: Phenylobacterium zucineum
4 reactions and 1 gene.

reaction | equation | compartment | EC | gene rule | PMID
rxn00423_c0: acetyl-CoA:L-serine O-acetyltransferase | Acetyl-CoA + L-Serine → CoA + O-Acetyl-L-serine | cytosol | 2.3.1.30 | NC_011144_1_2518288_2517539 | -
rxn06256_c0: Glutathione:protein-disulfide oxidoreductase | 2 GSH + Insulin ⇌ Oxidized glutathione + Insulin dithiol | cytosol | 1.8.4.2 | - | -
rxn06527_c0: Glutathione:protein-disulfide oxidoreductase | Oxidized glutathione + Protein dithiol ⇌ 2 GSH + Protein disulfide | cytosol | 1.8.4.2 | - | -
rxn08670_c0: glutaredoxin reductase | 2 GSH + glutaredoxin (oxidized) ⇌ Oxidized glutathione + glutaredoxin (reduced) | cytosol | 1.8.4.2 | - | -